# Arginine and proline metabolism - Streptococcus pyogenes MGAS1882 (serotype M59)
KEGG pathway stx00330
Organism: Streptococcus pyogenes MGAS1882 (serotype M59) (Prokaryotes > Bacteria > Bacilli > Streptococcus)
The steps and any description are KEGG's general ones. This genome's genes are matched to them by orthology.
Only part of this genome's gene assignments is listed here.
Class: Metabolism > Amino acid metabolism

[Proline biosynthesis, glutamate => proline (module M00015, complete in this genome)]
Step 1: L-Glutamate => L-Glutamyl 5-phosphate. ATP + L-Glutamate <=> ADP + L-Glutamyl 5-phosphate (R00239, EC 2.7.2.11). Catalysed by glutamate 5-kinase: proB (MGAS1882_1329).
Step 2: L-Glutamyl 5-phosphate => L-Glutamate 5-semialdehyde. L-Glutamate 5-semialdehyde + Orthophosphate + NADP+ <=> L-Glutamyl 5-phosphate + NADPH + H+ (R03313, EC 1.2.1.41). Catalysed by glutamate-5-semialdehyde dehydrogenase: proA (MGAS1882_1328).
Step 3: L-Glutamate 5-semialdehyde <=> (S)-1-Pyrroline-5-carboxylate. L-Glutamate 5-semialdehyde <=> (S)-1-Pyrroline-5-carboxylate + H2O (R03314). Non-enzymatic.
Step 4: (S)-1-Pyrroline-5-carboxylate <=> L-Proline. L-Proline + NADP+ <=> (S)-1-Pyrroline-5-carboxylate + NADPH + H+ (R01251, EC 1.5.1.2). Catalysed by pyrroline-5-carboxylate reductase: proC (MGAS1882_0130).

[Further reactions]
  (S)-1-Pyrroline-5-carboxylate <=> L-Proline. L-Proline + NAD+ <=> (S)-1-Pyrroline-5-carboxylate + NADH + H+ (R01248, EC 1.5.1.2). Catalysed by pyrroline-5-carboxylate reductase: proC.
  L-1-Pyrroline-3-hydroxy-5-carboxylate => Hydroxyproline. Hydroxyproline + NAD+ <=> L-1-Pyrroline-3-hydroxy-5-carboxylate + NADH + H+ (R03291, EC 1.5.1.2). Catalysed by pyrroline-5-carboxylate reductase: proC.
  L-1-Pyrroline-3-hydroxy-5-carboxylate => Hydroxyproline. Hydroxyproline + NADP+ <=> L-1-Pyrroline-3-hydroxy-5-carboxylate + NADPH + H+ (R03293, EC 1.5.1.2). Catalysed by pyrroline-5-carboxylate reductase: proC.

[Modules complete in this genome]
  Proline biosynthesis, glutamate => proline (M00015)
